One subsystem of 100884.0 (lanl/friendlyNets), a genome-scale metabolic model of Coprobacillus cateniformis: 9 reactions and 3 genes.
The model file names no subsystems; reactions are grouped by the subsystem or pathway that their identifiers have in BiGG, VMH, KEGG or MetaCyc, so a group may be only a fragment of its pathway.

1. rxn41452_c0, EC 2.1.1.197
   S-Adenosyl-L-methionine + Malonyl-acyl-carrierprotein- → S-Adenosyl-homocysteine + Malonyl-acp-methyl-ester  (cytosol)

2. 3-oxo-glutaryl-[acp] methyl ester synthase
   Malonyl-acp-methyl-ester + Malonyl-acyl-carrierprotein- ⇌ CO2 + ACP + 3-Ketoglutaryl-ACP-methyl-ester  (cytosol)
   Genes: EFW05539.1

3. 3-oxo-glutaryl-[acp] methyl ester reductase, EC 1.1.1.100
   3-Ketoglutaryl-ACP-methyl-ester + NADPH + H+ ⇌ 3-Hydroxyglutaryl-ACP-methyl-ester + NADP  (cytosol)
   Genes: EFW05538.1

4. RXN-11477, EC 4.2.1.59
   3-Hydroxyglutaryl-ACP-methyl-ester → Enoylglutaryl-ACP-methyl-esters + H2O  (cytosol)
   Genes: EFW05540.1

5. RXN-11478, EC 1.3.1.10
   NADPH + H+ + Enoylglutaryl-ACP-methyl-esters → Glutaryl-ACP-methyl-esters + NADP  (cytosol)

6. RXN-11479, EC 2.3.1.41
   Malonyl-acyl-carrierprotein- + Glutaryl-ACP-methyl-esters → CO2 + ACP + 3-Ketopimeloyl-ACP-methyl-esters  (cytosol)

7. 3-oxo-pimeloyl-[acp] methyl ester reductase, EC 1.1.1.100
   3-Ketopimeloyl-ACP-methyl-esters + NADPH + H+ ⇌ NADP + 3-hydroxypimeloyl-ACP-methyl-esters  (cytosol)
   Genes: EFW05538.1

8. RXN-11481, EC 4.2.1.59
   3-hydroxypimeloyl-ACP-methyl-esters → Enoylpimeloyl-ACP-methyl-esters + H2O  (cytosol)
   Genes: EFW05540.1

9. RXN-11482, EC 1.3.1.10
   NADPH + H+ + Enoylpimeloyl-ACP-methyl-esters → NADP + O-[S-(6-methoxycarbonylhexanoyl)pantetheine-4'-phosphoryl]-L-serine(1-) residue  (cytosol)

Genes: EFW05538.1, EFW05540.1, EFW05539.1

Subsystem: biotin biosynthesis I